Cardiolipin Biosynthesis CL(a-13:0/i-13:0/18:0/a-25:0) (SMP0379066)

Organism: Homo sapiens
Category: Metabolite Pathway / Metabolic

Summary
Cardiolipin (CL) is an important component of the inner mitochondrial membrane where it constitutes about 20% of the total lipid composition. It is essential for the optimal function of numerous enzymes that are involved in mitochondrial energy metabolism (Wikipedia). Cardiolipin biosynthesis occurs mainly in the mitochondria, but there also exists an alternative synthesis route for CDP-diacylglycerol that takes place in the endoplasmic reticulum. This second route may supplement this pathway. All membrane-localized enzymes are coloured dark green in the image. First, dihydroxyacetone phosphate (or glycerone phosphate) from glycolysis is used by the cytosolic enzyme glycerol-3-phosphate dehydrogenase [NAD(+)] to synthesize sn-glycerol 3-phosphate. Second, the mitochondrial outer membrane enzyme glycerol-3-phosphate acyltransferase esterifies an acyl-group to the sn-1 position of sn-glycerol 3-phosphate to form 1-acyl-sn-glycerol 3-phosphate (lysophosphatidic acid or LPA). Third, the enzyme 1-acyl-sn-glycerol-3-phosphate acyltransferase converts LPA into phosphatidic acid (PA or 1,2-diacyl-sn-glycerol 3-phosphate) by esterifying an acyl-group to the sn-2 position of the glycerol backbone. PA is then transferred to the inner mitochondrial membrane to continue cardiolipin synthesis. Fourth, magnesium-dependent phosphatidate cytidylyltransferase catalyzes the conversion of PA into CDP-diacylglycerol. Fifth, CDP-diacylglycerol--glycerol-3-phosphate 3-phosphatidyltransferase synthesizes phosphatidylglycerophosphate (PGP). Sixth, phosphatidylglycerophosphatase and protein-tyrosine phosphatase dephosphorylates PGP to form phosphatidylglycerol (PG). Last, cardiolipin synthase catalyzes the synthesis of cardiolipin by transferring a phosphatidyl group from a second CDP-diacylglycerol to PG. It requires a divalent metal cation cofactor.

Reactions among these elements
1. Dihydroxyacetone phosphate + NADH => Glycerol 3-phosphate + NAD; catalysed by Glycerol-3-phosphate dehydrogenase [NAD(+)], cytoplasmic (GPD1)
2. Anteisotridecanoyl-CoA + Glycerol 3-phosphate => Coenzyme A + LysoPA(a-13:0/0:0); catalysed by Glycerol-3-phosphate acyltransferase (GPAM)
3. LysoPA(a-13:0/0:0) + Isotridecanoyl-CoA => PA(a-13:0/i-13:0) + Coenzyme A; catalysed by 1-Acyl-sn-glycerol-3-phosphate acyltransferase epsilon (AGPAT5)
4. Cytidine triphosphate + PA(a-13:0/i-13:0) => Pyrophosphate + CDP-DG(a-13:0/i-13:0); catalysed by Phosphatidate cytidylyltransferase 2 (CDS2)
5. CDP-DG(a-13:0/i-13:0) + Glycerol 3-phosphate => PGP(a-13:0/i-13:0) + Cytidine monophosphate; catalysed by CDP-diacylglycerol--glycerol-3-phosphate 3-phosphatidyltransferase, mitochondrial (PGS1)

Proteins
Glycerol-3-phosphate dehydrogenase [NAD(+)], cytoplasmic (GPD1, P21695); 1-Acyl-sn-glycerol-3-phosphate acyltransferase epsilon (AGPAT5, Q9NUQ2); Phosphatidate cytidylyltransferase 2 (CDS2, O95674); CDP-diacylglycerol--glycerol-3-phosphate 3-phosphatidyltransferase, mitochondrial (PGS1, Q32NB8); Phosphatidylglycerophosphatase and protein-tyrosine phosphatase 1 (PTPMT1, Q8WUK0); Cardiolipin synthase (CRLS1, Q9UJA2); Glycerol-3-phosphate acyltransferase

Genes in the diagram
GPAM

Metabolites
Anteisotridecanoyl-CoA; CDP-DG(a-13:0/i-13:0); Coenzyme A; Cytidine monophosphate; Cytidine triphosphate; Dihydroxyacetone phosphate; Glycerol 3-phosphate; Hydrogen Ion; Isotridecanoyl-CoA; LysoPA(a-13:0/0:0); NAD; NADH; PA(a-13:0/i-13:0); PG(16:0/16:0); PGP(a-13:0/i-13:0); Phosphate; Pyrophosphate; Water

References
PMID 16678169, PMID 21173190, PMID 22409430, PMID 16460752, PMID 24549054, PMID 7772607, PMID 14702039, PMID 17974005